One subsystem of TBE6-bin-03_model_KBase_model (celawson87/reverseEcology), a genome-scale metabolic model of an organism or community that the file does not name: 3 reactions and 2 genes.
The model file names no subsystems; reactions are grouped by the subsystem or pathway that their identifiers have in BiGG, VMH, KEGG or MetaCyc, so a group may be only a fragment of its pathway.

reaction | equation | compartment | EC | gene rule | PMID
D ribulose 5 phosphate formate lyase L 3 4 dihydroxybutan 2 one 4 phosphate forming | D-Ribulose5-phosphate -> Formate + H+ + 3-4-dihydroxy-2-butanone4-phosphate | cytosol_0 | 4.1.99.12 | (TBE6-bin-03.genome.CDS.1572) and (TBE6-bin-03.genome.CDS.1572) | -
5 amino 6 D ribitylaminouracil butanedionetransferase | 4--1-D-Ribitylamino-5-aminouracil + 3-4-dihydroxy-2-butanone4-phosphate <-> 2 H2O + Phosphate + H+ + 6-7-Dimethyl-8--1-D-ribityllumazine | cytosol_0 | 2.5.1.78 | TBE6-bin-03.genome.CDS.1573 | -
GTP 7 8 8 9 dihydrolase diphosphate forming | 3 H2O + GTP -> PPi + Formate + 3 H+ + 2,5-Diamino-6-(5'-phosphoribosylamino)-4-pyrimidineone | cytosol_0 | 3.5.4.25 | TBE6-bin-03.genome.CDS.1572 | -

Genes: TBE6-bin-03.genome.CDS.1572, TBE6-bin-03.genome.CDS.1573

Subsystem: Riboflavin metabolism